One subsystem of Model Exported from COBRA Toolbox (emilpaulitz/PCM), a genome-scale metabolic model of an organism or community that the file does not name: 7 reactions and 16 genes.

reaction | equation | compartment | EC | gene rule | PMID
ATP:L-aspartate 4-phosphotransferase | Adenosine 5-triphosphate + Aspartate → Adenosine 5-diphosphate + Aspartyl-4-phosphate | chloroplast | 2.7.2.4 | TAV2_LOCUS21304 or TAV2_LOCUS22035 or TAV2_LOCUS331 or TAV2_LOCUS9409 or lcl_OU466857.2_prot_CAH2034693.1_999 or lcl_OU466859.2_prot_CAH2055404.1_3082 or lcl_OU466862.2_prot_CAH2072796.1_2924 or lcl_OU466862.2_prot_CAH2072863.1_2991 | -
L-Aspartate-4-semialdehyde:NADP+ oxidoreductase (phosphorylating) | NADP+ + Orthophosphate + Aspartate 4-semialdehyde ⇌ NADPH + H+, proton + Aspartyl-4-phosphate | chloroplast | 1.2.1.11 | - | -
L-Homoserine:NAD+ oxidoreductase | NAD+ + Homoserine ⇌ NADH + H+, proton + Aspartate 4-semialdehyde | chloroplast | 1.1.1.3 | lcl_OU466857.2_prot_CAH2034693.1_999 | -
L-homoserine:NADP+ oxidoreductase | NADP+ + Homoserine ⇌ NADPH + H+, proton + Aspartate 4-semialdehyde | chloroplast | 1.1.1.3 | lcl_OU466857.2_prot_CAH2034693.1_999 | -
2,3,4,5-tetrahydrodipicolinate:NAD+ 4-oxidoreductase | H2O, water + NAD+ + 2,3,4,5-Tetrahydrodipicolinate ⇌ NADH + H+, proton + (2S,4S)-4-Hydroxy-2,3,4,5-tetrahydrodipicolinate | chloroplast | 1.17.1.8 | TAV2_LOCUS14721 or TAV2_LOCUS15998 or lcl_OU466860.2_prot_CAH2058084.1_345 or lcl_OU466861.1_prot_CAH2063477.1_275 | -
2,3,4,5-tetrahydrodipicolinate:NADP+ 4-oxidoreductase | H2O, water + NADP+ + 2,3,4,5-Tetrahydrodipicolinate ⇌ NADPH + H+, proton + (2S,4S)-4-Hydroxy-2,3,4,5-tetrahydrodipicolinate | chloroplast | 1.17.1.8 | TAV2_LOCUS14721 or TAV2_LOCUS15998 or lcl_OU466860.2_prot_CAH2058084.1_345 or lcl_OU466861.1_prot_CAH2063477.1_275 | -
LL-2,6-Diaminoheptanedioate 2-epimerase | Diaminopimelate ⇌ meso-Diaminopimelate | chloroplast | 5.1.1.7 | TAV2_LOCUS12695 or TAV2_LOCUS17035 or lcl_OU466860.2_prot_CAH2058910.1_936 or lcl_OU466861.1_prot_CAH2064216.1_775 | -

Subsystem: Lysine biosynthesis